One subsystem of Oliveira2022 - GSM Model of the Xylella fastidiosa’s_iMS508 (dfasasfa/Xyllela-ecModel-from-GECKO), a genome-scale metabolic model of an organism or community that the file does not name: 5 reactions and 5 genes.

1. ATP+Sulfate=>Diphosphate+Adenylylsulfate, EC 2.7.7.4
   ATP + Sulfate → Diphosphate + Adenylyl sulfate  (cytoplasm)
   Genes: B9J09_RS07340 and B9J09_RS07335

2. L-Aspartate4-semialdehyde+Pyruvate<=>(2S,4S)-4-Hydroxy-2,3,4,5-tetrahydrodipicolinate+H2O, EC 4.3.3.7
   L-Aspartate 4-semialdehyde + Pyruvate ⇌ (2S,4S)-4-Hydroxy-2,3,4,5-tetrahydrodipicolinate + H2O  (cytoplasm)
   Genes: B9J09_RS09775

3. (2S,4S)-4-Hydroxy-2,3,4,5-tetrahydrodipicolinate+NADPH+H+=>2,3,4,5-Tetrahydrodipicolinate+NADP++H2O, EC 1.17.1.8
   (2S,4S)-4-Hydroxy-2,3,4,5-tetrahydrodipicolinate + NADPH + H+ → NADP+ + 2,3,4,5-Tetrahydrodipicolinate + H2O  (cytoplasm)
   Genes: B9J09_RS09170

4. (2S,4S)-4-Hydroxy-2,3,4,5-tetrahydrodipicolinate+NADH+H+=>2,3,4,5-Tetrahydrodipicolinate+NAD++H2O, EC 1.17.1.8
   (2S,4S)-4-Hydroxy-2,3,4,5-tetrahydrodipicolinate + NADH + H+ → 2,3,4,5-Tetrahydrodipicolinate + NAD+ + H2O  (cytoplasm)
   Genes: B9J09_RS09170

5. ATP+L-Aspartate=>ADP+4-Phospho-L-aspartate, EC 2.7.2.4
   L-Aspartate + ATP → ADP + 4-Phospho-L-aspartate  (cytoplasm)
   Genes: B9J09_RS03795

Genes: B9J09_RS07340, B9J09_RS07335, B9J09_RS09170, B9J09_RS09775, B9J09_RS03795

Subsystem: Monobactam biosynthesis